genome1 (anttonalberdi/metadeep): superpathway of phospholipid biosynthesis I (bacteria)
Organism: an organism or community that the file does not name
3 reactions and 1 gene.
The model file names no subsystems; reactions are grouped by the subsystem or pathway that their identifiers have in BiGG, VMH, KEGG or MetaCyc, so a group may be only a fragment of its pathway.

1. cardiolipin synthase (CARDIOLIPSYN-RXN)
   2 a phosphatidylglycerol <=> a cardiolipin + glycerol  (cytosol)
   Genes: NODE_9727_length_4328_cov_5.367657_2

2. cardiolipin synthase (RXN0-7012)
   a phosphatidylethanolamine + a phosphatidylglycerol <=> a cardiolipin + ethanolamine  (cytosol)
   Genes: NODE_9727_length_4328_cov_5.367657_2

3. CDP-diacylglycerol—glycerol-3-phosphate 3-phosphatidyltransferase (PHOSPHAGLYPSYN-RXN)
   a CDP-diacylglycerol + sn-glycerol 3-phosphate => CMP + a phosphatidylglycerophosphate + H+  (cytosol)
   Genes: NODE_9727_length_4328_cov_5.367657_2